Polycyclic aromatic hydrocarbon degradation in an organism or community that the file does not name
Subsystem of irreversible_cochliobolus_maize_leaf_community (niazchebuet/mazie_CH), a genome-scale metabolic model of an organism or community that the file does not name. It holds 26 reactions and 29 genes.
The model file names no subsystems; reactions are grouped by the subsystem or pathway that their identifiers have in BiGG, VMH, KEGG or MetaCyc, so a group may be only a fragment of its pathway.

reaction | equation | compartment | EC | gene rule | PMID
rxn03920 | Cis-4-(1'-Hydroxynaphth-2'-Yl)-2-Oxobut-3-Enoate + H2O -> 1-Hydroxy-2-Naphthaldehyde + Pyruvate | compartment p | - | GRMZM2G043887 or GRMZM2G002178 | -
(fwd) | H2O + NAD + 1-Hydroxy-2-Naphthaldehyde -> 1-Hydroxy-2-Naphthoate + H+ + NADH | compartment p | - | GRMZM2G071021 | -
(rev) | 1-Hydroxy-2-Naphthoate + H+ + NADH -> H2O + NAD + 1-Hydroxy-2-Naphthaldehyde | compartment p | - | GRMZM2G071021 | -
rxn03920 | Cis-4-(1'-Hydroxynaphth-2'-Yl)-2-Oxobut-3-Enoate + H2O -> 1-Hydroxy-2-Naphthaldehyde + Pyruvate | q | - | GRMZM2G043887 or GRMZM2G002178 | -
(fwd) | H2O + NAD + 1-Hydroxy-2-Naphthaldehyde -> 1-Hydroxy-2-Naphthoate + NADH + H+ | q | - | GRMZM2G071021 | -
(rev) | 1-Hydroxy-2-Naphthoate + NADH + H+ -> H2O + NAD + 1-Hydroxy-2-Naphthaldehyde | q | - | GRMZM2G071021 | -
rxn11686 | Anthracene + 2 H+ + Oxygen -> Anthracene-9,10-Dihydrodiol | compartment p | - | GRMZM2G062151 or AC209987.4_FG002 or GRMZM2G062151 or GRMZM2G075161 or GRMZM2G062151 or GRMZM2G159353 or GRMZM2G062151 or GRMZM2G470442 or GRMZM2G062151 or GRMZM2G143235 or GRMZM2G062151 or GRMZM2G103773 or GRMZM2G062151 or GRMZM2G140915 or GRMZM2G062151 or GRMZM2G058925 or GRMZM2G062151 or GRMZM2G015542 or GRMZM2G062151 or GRMZM2G013956 or GRMZM2G062151 or GRMZM2G431288 or GRMZM2G062151 or GRMZM2G013357 or GRMZM2G062151 or GRMZM2G057086 or GRMZM2G062151 or GRMZM2G012391 or GRMZM2G062151 or GRMZM2G167986 or GRMZM2G062151 or GRMZM2G013082 or GRMZM2G062151 or GRMZM2G070109 or GRMZM2G062151 or GRMZM2G350020 or GRMZM2G062151 or AC205536.3_FG003 or GRMZM2G062151 or GRMZM2G004161 or GRMZM2G062151 or GRMZM2G078373 or GRMZM2G062151 or AC210173.4_FG005 or GRMZM2G062151 or GRMZM2G062151 or GRMZM2G012966 or AC209987.4_FG002 or GRMZM2G075161 or AC209987.4_FG002 or GRMZM2G159353 or AC209987.4_FG002 or GRMZM2G470442 or AC209987.4_FG002 or GRMZM2G143235 or AC209987.4_FG002 or GRMZM2G103773 or AC209987.4_FG002 or GRMZM2G140915 or AC209987.4_FG002 or GRMZM2G058925 or AC209987.4_FG002 or GRMZM2G015542 or AC209987.4_FG002 or GRMZM2G013956 or AC209987.4_FG002 or GRMZM2G431288 or AC209987.4_FG002 or GRMZM2G013357 or AC209987.4_FG002 or GRMZM2G057086 or AC209987.4_FG002 or GRMZM2G012391 or AC209987.4_FG002 or GRMZM2G167986 or AC209987.4_FG002 or GRMZM2G013082 or AC209987.4_FG002 or GRMZM2G070109 or AC209987.4_FG002 or GRMZM2G350020 or AC209987.4_FG002 or AC205536.3_FG003 or AC209987.4_FG002 or GRMZM2G004161 or AC209987.4_FG002 or GRMZM2G078373 or AC209987.4_FG002 or AC210173.4_FG005 or AC209987.4_FG002 or AC209987.4_FG002 or GRMZM2G012966 or GRMZM2G075161 or GRMZM2G159353 or GRMZM2G075161 or GRMZM2G470442 or GRMZM2G075161 or GRMZM2G143235 or GRMZM2G075161 or GRMZM2G103773 or GRMZM2G075161 or GRMZM2G140915 or GRMZM2G075161 or GRMZM2G058925 or GRMZM2G075161 or GRMZM2G015542 or GRMZM2G075161 or GRMZM2G013956 or GRMZM2G075161 or GRMZM2G431288 or GRMZM2G075161 or GRMZM2G013357 or GRMZM2G075161 or GRMZM2G057086 or GRMZM2G075161 or GRMZM2G012391 or GRMZM2G075161 or GRMZM2G167986 or GRMZM2G075161 or GRMZM2G013082 or GRMZM2G075161 or GRMZM2G070109 or GRMZM2G075161 or GRMZM2G350020 or GRMZM2G075161 or AC205536.3_FG003 or GRMZM2G075161 or GRMZM2G004161 or GRMZM2G075161 or GRMZM2G078373 or GRMZM2G075161 or AC210173.4_FG005 or GRMZM2G075161 or GRMZM2G075161 or GRMZM2G012966 or GRMZM2G159353 or GRMZM2G470442 or GRMZM2G159353 or GRMZM2G143235 or GRMZM2G159353 or GRMZM2G103773 or GRMZM2G159353 or GRMZM2G140915 or GRMZM2G159353 or GRMZM2G058925 or GRMZM2G159353 or GRMZM2G015542 or GRMZM2G159353 or GRMZM2G013956 or GRMZM2G159353 or GRMZM2G431288 or GRMZM2G159353 or GRMZM2G013357 or GRMZM2G159353 or GRMZM2G057086 or GRMZM2G159353 or GRMZM2G012391 or GRMZM2G159353 or GRMZM2G167986 or GRMZM2G159353 or GRMZM2G013082 or GRMZM2G159353 or GRMZM2G070109 or GRMZM2G159353 or GRMZM2G350020 or GRMZM2G159353 or AC205536.3_FG003 or GRMZM2G159353 or GRMZM2G004161 or GRMZM2G159353 or GRMZM2G078373 or GRMZM2G159353 or AC210173.4_FG005 or GRMZM2G159353 or GRMZM2G159353 or GRMZM2G012966 or GRMZM2G470442 or GRMZM2G143235 or GRMZM2G470442 or GRMZM2G103773 or GRMZM2G470442 or GRMZM2G140915 or GRMZM2G470442 or GRMZM2G058925 or GRMZM2G470442 or GRMZM2G015542 or GRMZM2G470442 or GRMZM2G013956 or GRMZM2G470442 or GRMZM2G431288 or GRMZM2G470442 or GRMZM2G013357 or GRMZM2G470442 or GRMZM2G057086 or GRMZM2G470442 or GRMZM2G012391 or GRMZM2G470442 or GRMZM2G167986 or GRMZM2G470442 or GRMZM2G013082 or GRMZM2G470442 or GRMZM2G070109 or GRMZM2G470442 or GRMZM2G350020 or GRMZM2G470442 or AC205536.3_FG003 or GRMZM2G470442 or GRMZM2G004161 or GRMZM2G470442 or GRMZM2G078373 or GRMZM2G470442 or AC210173.4_FG005 or GRMZM2G470442 or GRMZM2G470442 or GRMZM2G012966 or GRMZM2G143235 or GRMZM2G103773 or GRMZM2G143235 or GRMZM2G140915 or GRMZM2G143235 or GRMZM2G058925 or GRMZM2G143235 or GRMZM2G015542 or GRMZM2G143235 or GRMZM2G013956 or GRMZM2G143235 or GRMZM2G431288 or GRMZM2G143235 or GRMZM2G013357 or GRMZM2G143235 or GRMZM2G057086 or GRMZM2G143235 or GRMZM2G012391 or GRMZM2G143235 or GRMZM2G167986 or GRMZM2G143235 or GRMZM2G013082 or GRMZM2G143235 or GRMZM2G070109 or GRMZM2G143235 or GRMZM2G350020 or GRMZM2G143235 or AC205536.3_FG003 or GRMZM2G143235 or GRMZM2G004161 or GRMZM2G143235 or GRMZM2G078373 or GRMZM2G143235 or AC210173.4_FG005 or GRMZM2G143235 or GRMZM2G143235 or GRMZM2G012966 or GRMZM2G103773 or GRMZM2G140915 or GRMZM2G103773 or GRMZM2G058925 or GRMZM2G103773 or GRMZM2G015542 or GRMZM2G103773 or GRMZM2G013956 or GRMZM2G103773 or GRMZM2G431288 or GRMZM2G103773 or GRMZM2G013357 or GRMZM2G103773 or GRMZM2G057086 or GRMZM2G103773 or GRMZM2G012391 or GRMZM2G103773 or GRMZM2G167986 or GRMZM2G103773 or GRMZM2G013082 or GRMZM2G103773 or GRMZM2G070109 or GRMZM2G103773 or GRMZM2G350020 or GRMZM2G103773 or AC205536.3_FG003 or GRMZM2G103773 or GRMZM2G004161 or GRMZM2G103773 or GRMZM2G078373 or GRMZM2G103773 or AC210173.4_FG005 or GRMZM2G103773 or GRMZM2G103773 or GRMZM2G012966 or GRMZM2G140915 or GRMZM2G058925 or GRMZM2G140915 or GRMZM2G015542 or GRMZM2G140915 or GRMZM2G013956 or GRMZM2G140915 or GRMZM2G431288 or GRMZM2G140915 or GRMZM2G013357 or GRMZM2G140915 or GRMZM2G057086 or GRMZM2G140915 or GRMZM2G012391 or GRMZM2G140915 or GRMZM2G167986 or GRMZM2G140915 or GRMZM2G013082 or GRMZM2G140915 or GRMZM2G070109 or GRMZM2G140915 or GRMZM2G350020 or GRMZM2G140915 or AC205536.3_FG003 or GRMZM2G140915 or GRMZM2G004161 or GRMZM2G140915 or GRMZM2G078373 or GRMZM2G140915 or AC210173.4_FG005 or GRMZM2G140915 or GRMZM2G140915 or GRMZM2G012966 or GRMZM2G058925 or GRMZM2G015542 or GRMZM2G058925 or GRMZM2G013956 or GRMZM2G058925 or GRMZM2G431288 or GRMZM2G058925 or GRMZM2G013357 or GRMZM2G058925 or GRMZM2G057086 or GRMZM2G058925 or GRMZM2G012391 or GRMZM2G058925 or GRMZM2G167986 or GRMZM2G058925 or GRMZM2G013082 or GRMZM2G058925 or GRMZM2G070109 or GRMZM2G058925 or GRMZM2G350020 or GRMZM2G058925 or AC205536.3_FG003 or GRMZM2G058925 or GRMZM2G004161 or GRMZM2G058925 or GRMZM2G078373 or GRMZM2G058925 or AC210173.4_FG005 or GRMZM2G058925 or GRMZM2G058925 or GRMZM2G012966 or GRMZM2G015542 or GRMZM2G013956 or GRMZM2G015542 or GRMZM2G431288 or GRMZM2G015542 or GRMZM2G013357 or GRMZM2G015542 or GRMZM2G057086 or GRMZM2G015542 or GRMZM2G012391 or GRMZM2G015542 or GRMZM2G167986 or GRMZM2G015542 or GRMZM2G013082 or GRMZM2G015542 or GRMZM2G070109 or GRMZM2G015542 or GRMZM2G350020 or GRMZM2G015542 or AC205536.3_FG003 or GRMZM2G015542 or GRMZM2G004161 or GRMZM2G015542 or GRMZM2G078373 or GRMZM2G015542 or AC210173.4_FG005 or GRMZM2G015542 or GRMZM2G015542 or GRMZM2G012966 or GRMZM2G013956 or GRMZM2G431288 or GRMZM2G013956 or GRMZM2G013357 or GRMZM2G013956 or GRMZM2G057086 or GRMZM2G013956 or GRMZM2G012391 or GRMZM2G013956 or GRMZM2G167986 or GRMZM2G013956 or GRMZM2G013082 or GRMZM2G013956 or GRMZM2G070109 or GRMZM2G013956 or GRMZM2G350020 or GRMZM2G013956 or AC205536.3_FG003 or GRMZM2G013956 or GRMZM2G004161 or GRMZM2G013956 or GRMZM2G078373 or GRMZM2G013956 or AC210173.4_FG005 or GRMZM2G013956 or GRMZM2G013956 or GRMZM2G012966 or GRMZM2G431288 or GRMZM2G013357 or GRMZM2G431288 or GRMZM2G057086 or GRMZM2G431288 or GRMZM2G012391 or GRMZM2G431288 or GRMZM2G167986 or GRMZM2G431288 or GRMZM2G013082 or GRMZM2G431288 or GRMZM2G070109 or GRMZM2G431288 or GRMZM2G350020 or GRMZM2G431288 or AC205536.3_FG003 or GRMZM2G431288 or GRMZM2G004161 or GRMZM2G431288 or GRMZM2G078373 or GRMZM2G431288 or AC210173.4_FG005 or GRMZM2G431288 or GRMZM2G431288 or GRMZM2G012966 or GRMZM2G013357 or GRMZM2G057086 or GRMZM2G013357 or GRMZM2G012391 or GRMZM2G013357 or GRMZM2G167986 or GRMZM2G013357 or GRMZM2G013082 or GRMZM2G013357 or GRMZM2G070109 or GRMZM2G013357 or GRMZM2G350020 or GRMZM2G013357 or AC205536.3_FG003 or GRMZM2G013357 or GRMZM2G004161 or GRMZM2G013357 or GRMZM2G078373 or GRMZM2G013357 or AC210173.4_FG005 or GRMZM2G013357 or GRMZM2G013357 or GRMZM2G012966 or GRMZM2G057086 or GRMZM2G012391 or GRMZM2G057086 or GRMZM2G167986 or GRMZM2G057086 or GRMZM2G013082 or GRMZM2G057086 or GRMZM2G070109 or GRMZM2G057086 or GRMZM2G350020 or GRMZM2G057086 or AC205536.3_FG003 or GRMZM2G057086 or GRMZM2G004161 or GRMZM2G057086 or GRMZM2G078373 or GRMZM2G057086 or AC210173.4_FG005 or GRMZM2G057086 or GRMZM2G057086 or GRMZM2G012966 or GRMZM2G012391 or GRMZM2G167986 or GRMZM2G012391 or GRMZM2G013082 or GRMZM2G012391 or GRMZM2G070109 or GRMZM2G012391 or GRMZM2G350020 or GRMZM2G012391 or AC205536.3_FG003 or GRMZM2G012391 or GRMZM2G004161 or GRMZM2G012391 or GRMZM2G078373 or GRMZM2G012391 or AC210173.4_FG005 or GRMZM2G012391 or GRMZM2G012391 or GRMZM2G012966 or GRMZM2G167986 or GRMZM2G013082 or GRMZM2G167986 or GRMZM2G070109 or GRMZM2G167986 or GRMZM2G350020 or GRMZM2G167986 or AC205536.3_FG003 or GRMZM2G167986 or GRMZM2G004161 or GRMZM2G167986 or GRMZM2G078373 or GRMZM2G167986 or AC210173.4_FG005 or GRMZM2G167986 or GRMZM2G167986 or GRMZM2G012966 or GRMZM2G013082 or GRMZM2G070109 or GRMZM2G013082 or GRMZM2G350020 or GRMZM2G013082 or AC205536.3_FG003 or GRMZM2G013082 or GRMZM2G004161 or GRMZM2G013082 or GRMZM2G078373 or GRMZM2G013082 or AC210173.4_FG005 or GRMZM2G013082 or GRMZM2G013082 or GRMZM2G012966 or GRMZM2G070109 or GRMZM2G350020 or GRMZM2G070109 or AC205536.3_FG003 or GRMZM2G070109 or GRMZM2G004161 or GRMZM2G070109 or GRMZM2G078373 or GRMZM2G070109 or AC210173.4_FG005 or GRMZM2G070109 or GRMZM2G070109 or GRMZM2G012966 or GRMZM2G350020 or AC205536.3_FG003 or GRMZM2G350020 or GRMZM2G004161 or GRMZM2G350020 or GRMZM2G078373 or GRMZM2G350020 or AC210173.4_FG005 or GRMZM2G350020 or GRMZM2G350020 or GRMZM2G012966 or AC205536.3_FG003 or GRMZM2G004161 or AC205536.3_FG003 or GRMZM2G078373 or AC205536.3_FG003 or AC210173.4_FG005 or AC205536.3_FG003 or AC205536.3_FG003 or GRMZM2G012966 or GRMZM2G004161 or GRMZM2G078373 or GRMZM2G004161 or AC210173.4_FG005 or GRMZM2G004161 or GRMZM2G004161 or GRMZM2G012966 or GRMZM2G078373 or AC210173.4_FG005 or GRMZM2G078373 or GRMZM2G078373 or GRMZM2G012966 or AC210173.4_FG005 or AC210173.4_FG005 or GRMZM2G012966 or GRMZM2G012966 | -
rxn07502 | Anthracene-9,10-Dihydrodiol -> 9,10-Dihydroxyanthracene + 2 H+ | compartment p | - | GRMZM2G431708 | -
rxn11686 | Anthracene + 2 H+ + Oxygen -> Anthracene-9,10-Dihydrodiol | q | - | GRMZM2G062151 or AC209987.4_FG002 or GRMZM2G062151 or GRMZM2G075161 or GRMZM2G062151 or GRMZM2G159353 or GRMZM2G062151 or GRMZM2G470442 or GRMZM2G062151 or GRMZM2G143235 or GRMZM2G062151 or GRMZM2G103773 or GRMZM2G062151 or GRMZM2G140915 or GRMZM2G062151 or GRMZM2G058925 or GRMZM2G062151 or GRMZM2G015542 or GRMZM2G062151 or GRMZM2G013956 or GRMZM2G062151 or GRMZM2G431288 or GRMZM2G062151 or GRMZM2G013357 or GRMZM2G062151 or GRMZM2G057086 or GRMZM2G062151 or GRMZM2G012391 or GRMZM2G062151 or GRMZM2G167986 or GRMZM2G062151 or GRMZM2G013082 or GRMZM2G062151 or GRMZM2G070109 or GRMZM2G062151 or GRMZM2G350020 or GRMZM2G062151 or AC205536.3_FG003 or GRMZM2G062151 or GRMZM2G004161 or GRMZM2G062151 or GRMZM2G078373 or GRMZM2G062151 or AC210173.4_FG005 or GRMZM2G062151 or GRMZM2G062151 or GRMZM2G012966 or AC209987.4_FG002 or GRMZM2G075161 or AC209987.4_FG002 or GRMZM2G159353 or AC209987.4_FG002 or GRMZM2G470442 or AC209987.4_FG002 or GRMZM2G143235 or AC209987.4_FG002 or GRMZM2G103773 or AC209987.4_FG002 or GRMZM2G140915 or AC209987.4_FG002 or GRMZM2G058925 or AC209987.4_FG002 or GRMZM2G015542 or AC209987.4_FG002 or GRMZM2G013956 or AC209987.4_FG002 or GRMZM2G431288 or AC209987.4_FG002 or GRMZM2G013357 or AC209987.4_FG002 or GRMZM2G057086 or AC209987.4_FG002 or GRMZM2G012391 or AC209987.4_FG002 or GRMZM2G167986 or AC209987.4_FG002 or GRMZM2G013082 or AC209987.4_FG002 or GRMZM2G070109 or AC209987.4_FG002 or GRMZM2G350020 or AC209987.4_FG002 or AC205536.3_FG003 or AC209987.4_FG002 or GRMZM2G004161 or AC209987.4_FG002 or GRMZM2G078373 or AC209987.4_FG002 or AC210173.4_FG005 or AC209987.4_FG002 or AC209987.4_FG002 or GRMZM2G012966 or GRMZM2G075161 or GRMZM2G159353 or GRMZM2G075161 or GRMZM2G470442 or GRMZM2G075161 or GRMZM2G143235 or GRMZM2G075161 or GRMZM2G103773 or GRMZM2G075161 or GRMZM2G140915 or GRMZM2G075161 or GRMZM2G058925 or GRMZM2G075161 or GRMZM2G015542 or GRMZM2G075161 or GRMZM2G013956 or GRMZM2G075161 or GRMZM2G431288 or GRMZM2G075161 or GRMZM2G013357 or GRMZM2G075161 or GRMZM2G057086 or GRMZM2G075161 or GRMZM2G012391 or GRMZM2G075161 or GRMZM2G167986 or GRMZM2G075161 or GRMZM2G013082 or GRMZM2G075161 or GRMZM2G070109 or GRMZM2G075161 or GRMZM2G350020 or GRMZM2G075161 or AC205536.3_FG003 or GRMZM2G075161 or GRMZM2G004161 or GRMZM2G075161 or GRMZM2G078373 or GRMZM2G075161 or AC210173.4_FG005 or GRMZM2G075161 or GRMZM2G075161 or GRMZM2G012966 or GRMZM2G159353 or GRMZM2G470442 or GRMZM2G159353 or GRMZM2G143235 or GRMZM2G159353 or GRMZM2G103773 or GRMZM2G159353 or GRMZM2G140915 or GRMZM2G159353 or GRMZM2G058925 or GRMZM2G159353 or GRMZM2G015542 or GRMZM2G159353 or GRMZM2G013956 or GRMZM2G159353 or GRMZM2G431288 or GRMZM2G159353 or GRMZM2G013357 or GRMZM2G159353 or GRMZM2G057086 or GRMZM2G159353 or GRMZM2G012391 or GRMZM2G159353 or GRMZM2G167986 or GRMZM2G159353 or GRMZM2G013082 or GRMZM2G159353 or GRMZM2G070109 or GRMZM2G159353 or GRMZM2G350020 or GRMZM2G159353 or AC205536.3_FG003 or GRMZM2G159353 or GRMZM2G004161 or GRMZM2G159353 or GRMZM2G078373 or GRMZM2G159353 or AC210173.4_FG005 or GRMZM2G159353 or GRMZM2G159353 or GRMZM2G012966 or GRMZM2G470442 or GRMZM2G143235 or GRMZM2G470442 or GRMZM2G103773 or GRMZM2G470442 or GRMZM2G140915 or GRMZM2G470442 or GRMZM2G058925 or GRMZM2G470442 or GRMZM2G015542 or GRMZM2G470442 or GRMZM2G013956 or GRMZM2G470442 or GRMZM2G431288 or GRMZM2G470442 or GRMZM2G013357 or GRMZM2G470442 or GRMZM2G057086 or GRMZM2G470442 or GRMZM2G012391 or GRMZM2G470442 or GRMZM2G167986 or GRMZM2G470442 or GRMZM2G013082 or GRMZM2G470442 or GRMZM2G070109 or GRMZM2G470442 or GRMZM2G350020 or GRMZM2G470442 or AC205536.3_FG003 or GRMZM2G470442 or GRMZM2G004161 or GRMZM2G470442 or GRMZM2G078373 or GRMZM2G470442 or AC210173.4_FG005 or GRMZM2G470442 or GRMZM2G470442 or GRMZM2G012966 or GRMZM2G143235 or GRMZM2G103773 or GRMZM2G143235 or GRMZM2G140915 or GRMZM2G143235 or GRMZM2G058925 or GRMZM2G143235 or GRMZM2G015542 or GRMZM2G143235 or GRMZM2G013956 or GRMZM2G143235 or GRMZM2G431288 or GRMZM2G143235 or GRMZM2G013357 or GRMZM2G143235 or GRMZM2G057086 or GRMZM2G143235 or GRMZM2G012391 or GRMZM2G143235 or GRMZM2G167986 or GRMZM2G143235 or GRMZM2G013082 or GRMZM2G143235 or GRMZM2G070109 or GRMZM2G143235 or GRMZM2G350020 or GRMZM2G143235 or AC205536.3_FG003 or GRMZM2G143235 or GRMZM2G004161 or GRMZM2G143235 or GRMZM2G078373 or GRMZM2G143235 or AC210173.4_FG005 or GRMZM2G143235 or GRMZM2G143235 or GRMZM2G012966 or GRMZM2G103773 or GRMZM2G140915 or GRMZM2G103773 or GRMZM2G058925 or GRMZM2G103773 or GRMZM2G015542 or GRMZM2G103773 or GRMZM2G013956 or GRMZM2G103773 or GRMZM2G431288 or GRMZM2G103773 or GRMZM2G013357 or GRMZM2G103773 or GRMZM2G057086 or GRMZM2G103773 or GRMZM2G012391 or GRMZM2G103773 or GRMZM2G167986 or GRMZM2G103773 or GRMZM2G013082 or GRMZM2G103773 or GRMZM2G070109 or GRMZM2G103773 or GRMZM2G350020 or GRMZM2G103773 or AC205536.3_FG003 or GRMZM2G103773 or GRMZM2G004161 or GRMZM2G103773 or GRMZM2G078373 or GRMZM2G103773 or AC210173.4_FG005 or GRMZM2G103773 or GRMZM2G103773 or GRMZM2G012966 or GRMZM2G140915 or GRMZM2G058925 or GRMZM2G140915 or GRMZM2G015542 or GRMZM2G140915 or GRMZM2G013956 or GRMZM2G140915 or GRMZM2G431288 or GRMZM2G140915 or GRMZM2G013357 or GRMZM2G140915 or GRMZM2G057086 or GRMZM2G140915 or GRMZM2G012391 or GRMZM2G140915 or GRMZM2G167986 or GRMZM2G140915 or GRMZM2G013082 or GRMZM2G140915 or GRMZM2G070109 or GRMZM2G140915 or GRMZM2G350020 or GRMZM2G140915 or AC205536.3_FG003 or GRMZM2G140915 or GRMZM2G004161 or GRMZM2G140915 or GRMZM2G078373 or GRMZM2G140915 or AC210173.4_FG005 or GRMZM2G140915 or GRMZM2G140915 or GRMZM2G012966 or GRMZM2G058925 or GRMZM2G015542 or GRMZM2G058925 or GRMZM2G013956 or GRMZM2G058925 or GRMZM2G431288 or GRMZM2G058925 or GRMZM2G013357 or GRMZM2G058925 or GRMZM2G057086 or GRMZM2G058925 or GRMZM2G012391 or GRMZM2G058925 or GRMZM2G167986 or GRMZM2G058925 or GRMZM2G013082 or GRMZM2G058925 or GRMZM2G070109 or GRMZM2G058925 or GRMZM2G350020 or GRMZM2G058925 or AC205536.3_FG003 or GRMZM2G058925 or GRMZM2G004161 or GRMZM2G058925 or GRMZM2G078373 or GRMZM2G058925 or AC210173.4_FG005 or GRMZM2G058925 or GRMZM2G058925 or GRMZM2G012966 or GRMZM2G015542 or GRMZM2G013956 or GRMZM2G015542 or GRMZM2G431288 or GRMZM2G015542 or GRMZM2G013357 or GRMZM2G015542 or GRMZM2G057086 or GRMZM2G015542 or GRMZM2G012391 or GRMZM2G015542 or GRMZM2G167986 or GRMZM2G015542 or GRMZM2G013082 or GRMZM2G015542 or GRMZM2G070109 or GRMZM2G015542 or GRMZM2G350020 or GRMZM2G015542 or AC205536.3_FG003 or GRMZM2G015542 or GRMZM2G004161 or GRMZM2G015542 or GRMZM2G078373 or GRMZM2G015542 or AC210173.4_FG005 or GRMZM2G015542 or GRMZM2G015542 or GRMZM2G012966 or GRMZM2G013956 or GRMZM2G431288 or GRMZM2G013956 or GRMZM2G013357 or GRMZM2G013956 or GRMZM2G057086 or GRMZM2G013956 or GRMZM2G012391 or GRMZM2G013956 or GRMZM2G167986 or GRMZM2G013956 or GRMZM2G013082 or GRMZM2G013956 or GRMZM2G070109 or GRMZM2G013956 or GRMZM2G350020 or GRMZM2G013956 or AC205536.3_FG003 or GRMZM2G013956 or GRMZM2G004161 or GRMZM2G013956 or GRMZM2G078373 or GRMZM2G013956 or AC210173.4_FG005 or GRMZM2G013956 or GRMZM2G013956 or GRMZM2G012966 or GRMZM2G431288 or GRMZM2G013357 or GRMZM2G431288 or GRMZM2G057086 or GRMZM2G431288 or GRMZM2G012391 or GRMZM2G431288 or GRMZM2G167986 or GRMZM2G431288 or GRMZM2G013082 or GRMZM2G431288 or GRMZM2G070109 or GRMZM2G431288 or GRMZM2G350020 or GRMZM2G431288 or AC205536.3_FG003 or GRMZM2G431288 or GRMZM2G004161 or GRMZM2G431288 or GRMZM2G078373 or GRMZM2G431288 or AC210173.4_FG005 or GRMZM2G431288 or GRMZM2G431288 or GRMZM2G012966 or GRMZM2G013357 or GRMZM2G057086 or GRMZM2G013357 or GRMZM2G012391 or GRMZM2G013357 or GRMZM2G167986 or GRMZM2G013357 or GRMZM2G013082 or GRMZM2G013357 or GRMZM2G070109 or GRMZM2G013357 or GRMZM2G350020 or GRMZM2G013357 or AC205536.3_FG003 or GRMZM2G013357 or GRMZM2G004161 or GRMZM2G013357 or GRMZM2G078373 or GRMZM2G013357 or AC210173.4_FG005 or GRMZM2G013357 or GRMZM2G013357 or GRMZM2G012966 or GRMZM2G057086 or GRMZM2G012391 or GRMZM2G057086 or GRMZM2G167986 or GRMZM2G057086 or GRMZM2G013082 or GRMZM2G057086 or GRMZM2G070109 or GRMZM2G057086 or GRMZM2G350020 or GRMZM2G057086 or AC205536.3_FG003 or GRMZM2G057086 or GRMZM2G004161 or GRMZM2G057086 or GRMZM2G078373 or GRMZM2G057086 or AC210173.4_FG005 or GRMZM2G057086 or GRMZM2G057086 or GRMZM2G012966 or GRMZM2G012391 or GRMZM2G167986 or GRMZM2G012391 or GRMZM2G013082 or GRMZM2G012391 or GRMZM2G070109 or GRMZM2G012391 or GRMZM2G350020 or GRMZM2G012391 or AC205536.3_FG003 or GRMZM2G012391 or GRMZM2G004161 or GRMZM2G012391 or GRMZM2G078373 or GRMZM2G012391 or AC210173.4_FG005 or GRMZM2G012391 or GRMZM2G012391 or GRMZM2G012966 or GRMZM2G167986 or GRMZM2G013082 or GRMZM2G167986 or GRMZM2G070109 or GRMZM2G167986 or GRMZM2G350020 or GRMZM2G167986 or AC205536.3_FG003 or GRMZM2G167986 or GRMZM2G004161 or GRMZM2G167986 or GRMZM2G078373 or GRMZM2G167986 or AC210173.4_FG005 or GRMZM2G167986 or GRMZM2G167986 or GRMZM2G012966 or GRMZM2G013082 or GRMZM2G070109 or GRMZM2G013082 or GRMZM2G350020 or GRMZM2G013082 or AC205536.3_FG003 or GRMZM2G013082 or GRMZM2G004161 or GRMZM2G013082 or GRMZM2G078373 or GRMZM2G013082 or AC210173.4_FG005 or GRMZM2G013082 or GRMZM2G013082 or GRMZM2G012966 or GRMZM2G070109 or GRMZM2G350020 or GRMZM2G070109 or AC205536.3_FG003 or GRMZM2G070109 or GRMZM2G004161 or GRMZM2G070109 or GRMZM2G078373 or GRMZM2G070109 or AC210173.4_FG005 or GRMZM2G070109 or GRMZM2G070109 or GRMZM2G012966 or GRMZM2G350020 or AC205536.3_FG003 or GRMZM2G350020 or GRMZM2G004161 or GRMZM2G350020 or GRMZM2G078373 or GRMZM2G350020 or AC210173.4_FG005 or GRMZM2G350020 or GRMZM2G350020 or GRMZM2G012966 or AC205536.3_FG003 or GRMZM2G004161 or AC205536.3_FG003 or GRMZM2G078373 or AC205536.3_FG003 or AC210173.4_FG005 or AC205536.3_FG003 or AC205536.3_FG003 or GRMZM2G012966 or GRMZM2G004161 or GRMZM2G078373 or GRMZM2G004161 or AC210173.4_FG005 or GRMZM2G004161 or GRMZM2G004161 or GRMZM2G012966 or GRMZM2G078373 or AC210173.4_FG005 or GRMZM2G078373 or GRMZM2G078373 or GRMZM2G012966 or AC210173.4_FG005 or AC210173.4_FG005 or GRMZM2G012966 or GRMZM2G012966 | -
rxn07502 | Anthracene-9,10-Dihydrodiol -> 9,10-Dihydroxyanthracene + 2 H+ | q | - | GRMZM2G431708 | -
(fwd) | 1-Hydroxy-2-Naphthaldehyde + H2O + NAD -> 1-Hydroxy-2-Naphthoate + H+ + NADH | mitochondrion | - | GRMZM2G071021 | -
(rev) | 1-Hydroxy-2-Naphthoate + H+ + NADH -> 1-Hydroxy-2-Naphthaldehyde + H2O + NAD | mitochondrion | - | GRMZM2G071021 | -
(fwd) | 1-Hydroxy-2-Naphthaldehyde + H2O + NAD -> 1-Hydroxy-2-Naphthoate + H+ + NADH | compartment x | - | GRMZM2G071021 | -
(rev) | 1-Hydroxy-2-Naphthoate + H+ + NADH -> 1-Hydroxy-2-Naphthaldehyde + H2O + NAD | compartment x | - | GRMZM2G071021 | -
(fwd) | 1-Hydroxy-2-Naphthaldehyde + H2O + NAD -> 1-Hydroxy-2-Naphthoate + H+ + NADH | nucleus | - | GRMZM2G071021 | -
(rev) | 1-Hydroxy-2-Naphthoate + H+ + NADH -> 1-Hydroxy-2-Naphthaldehyde + H2O + NAD | nucleus | - | GRMZM2G071021 | -
(fwd) | 1,2-Anthracenediol + Oxygen -> 4-(3-Hydroxy-2-Naphthyl)-2-Oxobut-3-Enoic Acid | mitochondrion | - | GRMZM2G062056 | -
(rev) | 4-(3-Hydroxy-2-Naphthyl)-2-Oxobut-3-Enoic Acid -> 1,2-Anthracenediol + Oxygen | mitochondrion | - | GRMZM2G062056 | -
(fwd) | 1,2-Anthracenediol + Oxygen -> 4-(3-Hydroxy-2-Naphthyl)-2-Oxobut-3-Enoic Acid | compartment p | - | GRMZM2G062056 | -
(rev) | 4-(3-Hydroxy-2-Naphthyl)-2-Oxobut-3-Enoic Acid -> 1,2-Anthracenediol + Oxygen | compartment p | - | GRMZM2G062056 | -
(fwd) | 1,2-Anthracenediol + Oxygen -> 4-(3-Hydroxy-2-Naphthyl)-2-Oxobut-3-Enoic Acid | compartment x | - | GRMZM2G062056 | -
(rev) | 4-(3-Hydroxy-2-Naphthyl)-2-Oxobut-3-Enoic Acid -> 1,2-Anthracenediol + Oxygen | compartment x | - | GRMZM2G062056 | -
(fwd) | 1,2-Anthracenediol + Oxygen -> 4-(3-Hydroxy-2-Naphthyl)-2-Oxobut-3-Enoic Acid | nucleus | - | GRMZM2G062056 | -
(rev) | 4-(3-Hydroxy-2-Naphthyl)-2-Oxobut-3-Enoic Acid -> 1,2-Anthracenediol + Oxygen | nucleus | - | GRMZM2G062056 | -
(fwd) | 1,2-Anthracenediol + Oxygen -> 4-(3-Hydroxy-2-Naphthyl)-2-Oxobut-3-Enoic Acid | q | - | GRMZM2G062056 | -
(rev) | 4-(3-Hydroxy-2-Naphthyl)-2-Oxobut-3-Enoic Acid -> 1,2-Anthracenediol + Oxygen | q | - | GRMZM2G062056 | -

Genes: GRMZM2G043887, GRMZM2G002178, GRMZM2G062151, AC209987.4_FG002, GRMZM2G075161, GRMZM2G159353, GRMZM2G470442, GRMZM2G143235, GRMZM2G103773, GRMZM2G140915, GRMZM2G058925, GRMZM2G015542, GRMZM2G013956, GRMZM2G431288, GRMZM2G013357, GRMZM2G057086, GRMZM2G012391, GRMZM2G167986, GRMZM2G013082, GRMZM2G070109, GRMZM2G350020, AC205536.3_FG003, GRMZM2G004161, GRMZM2G078373, AC210173.4_FG005, GRMZM2G012966, GRMZM2G431708, GRMZM2G071021, GRMZM2G062056